Shigella_3 (cgj-tang/MAMBO_MCMC_run): Sulfur metabolism
Organism: Shigella sonnei Ss046
4 reactions and 6 genes.
The model file names no subsystems; reactions are grouped by the subsystem or pathway that their identifiers have in BiGG, VMH, KEGG or MetaCyc, so a group may be only a fragment of its pathway.

- HCN + H2S2O3 <=> H+ + Sulfite + Thiocyanate in the cytosol_0. thiosulfate:cyanide sulfurtranserase (EC 2.8.1.1), encoded by fig|300269.12.peg.4352.
- 3 H2O + 3 NADP + H2S <=> 3 NADPH + 3 H+ + Sulfite in the cytosol_0. hydrogen-sulfide:NADP+ oxidoreductase (EC 1.8.1.2, 1.8.2.2), encoded by (fig|300269.12.peg.3478) and (fig|300269.12.peg.3477).
- 3-phosphoadenylylsulfate + trdrd => Adenosine 3-5-bisphosphate + H+ + Sulfite + trdox in the cytosol_0. adenosine 3 5 bisphosphate sulfite oxidized thioredoxin oxidoreductase 3 phosphoadenosine 5 phosphosulfate forming (EC 1.8.4.8), encoded by (fig|300269.12.peg.3476) and unknown gene.
- O2 + FMNH2 + methanesulfonate => H2O + FMN + Formaldehyde + H+ + Sulfite in the cytosol_0. FMNH2-dependent monooxygenase (methanesulfonate) (EC 1.14.14.34), encoded by (fig|300269.12.peg.1100) or (fig|300269.12.peg.1099).